Pathway: Base excision repair - Streptococcus pneumoniae 670-6B (serotype 6B)
KEGG pathway snb03410
Organism: Streptococcus pneumoniae 670-6B (serotype 6B) (Prokaryotes > Bacteria > Bacilli > Streptococcus)
The steps and any description are KEGG's general ones. This genome's genes are matched to them by orthology.
Class: Genetic Information Processing > Replication and repair

Base excision repair (BER) is the predominant DNA damage repair pathway for the processing of small base lesions, derived from oxidation and alkylation damages. BER is normally defined as DNA repair initiated by lesion-specific DNA glycosylases and completed by either of the two sub-pathways: short-patch BER where only one nucleotide is replaced and long-patch BER where 2-13 nucleotides are replaced. Each sub-pathway of BER relies on the formation of protein complexes that assemble at the site of the DNA lesion and facilitate repair in a coordinated fashion. This process of complex formation appears to provide an increase in specificity and efficiency to the BER pathway, thereby facilitating the maintenance of genome integrity by preventing the accumulation of highly toxic repair intermediates.

## Genes
nth (SP670_0996): endonuclease III [K10773; EC 3.2.2.-, 4.2.99.18]
ung (SP670_1104): uracil-DNA glycosylase [K03648; EC 3.2.2.27]
mutY (SP670_1052): A/G-specific adenine glycosylase [K03575; EC 3.2.2.31]
mutM (SP670_1349): formamidopyrimidine-DNA glycosylase [K10563; EC 3.2.2.23, 4.2.99.18]
SP670_0258: DNA-3-methyladenine glycosylase 1 [K01246; EC 3.2.2.20]
xth (SP670_1918): exodeoxyribonuclease III [K01142; EC 3.1.11.2]
SP670_0108: DNA polymerase I [K02335; EC 2.7.7.7]
recJ (SP670_0670): single-stranded-DNA-specific exonuclease RecJ [K07462; EC 3.1.-.-]
ligA (SP670_1222): DNA ligase, NAD-dependent [K01972; EC 6.5.1.2]
